Pentose and glucuronate interconversions in Carnobacterium maltaromaticum
Subsystem of Carnobacterium_maltaromaticum_S44_bc39__testmultiplegenomes.RAST.fbamodel (TheMEMOLab/SalmonMicrobialGenomeAtlas_SMGA), a genome-scale metabolic model of Carnobacterium maltaromaticum. It holds 6 reactions and 11 genes.
The model file names no subsystems; reactions are grouped by the subsystem or pathway that their identifiers have in BiGG, VMH, KEGG or MetaCyc, so a group may be only a fragment of its pathway.

1. L-ribulose-5-phosphate 4-epimerase, EC 5.1.3.4
   L-ribulose-5-phosphate <-> D-Xylulose5-phosphate  (cytosol_0)
   Genes: Carnobacterium_maltaromaticum_S44_bc39__testmultiplegenomes.RAST.CDS.1656 or Carnobacterium_maltaromaticum_S44_bc39__testmultiplegenomes.RAST.CDS.1657

2. UTP:alpha-D-glucose-1-phosphate uridylyltransferase, EC 2.7.7.9
   UTP + Glucose-1-phosphate -> PPi + UDP-glucose  (cytosol_0)
   Genes: Carnobacterium_maltaromaticum_S44_bc39__testmultiplegenomes.RAST.CDS.3065 or Carnobacterium_maltaromaticum_S44_bc39__testmultiplegenomes.RAST.CDS.2873

3. UDP glucose NAD plus 6 oxidoreductase, EC 1.1.1.22
   H2O + 2 NAD + UDP-glucose <-> 2 NADH + 3 H+ + UDPglucuronate  (cytosol_0)
   Genes: Carnobacterium_maltaromaticum_S44_bc39__testmultiplegenomes.RAST.CDS.3520 or Carnobacterium_maltaromaticum_S44_bc39__testmultiplegenomes.RAST.CDS.3519

4. 3-dehydro-L-gulonate-6-phosphate carboxy-lyase, EC 4.1.1.85
   H+ + 3-keto-L-gulonate-6-phosphate -> CO2 + L-Xylulose 5-phosphate  (cytosol_0)
   Genes: Carnobacterium_maltaromaticum_S44_bc39__testmultiplegenomes.RAST.CDS.1654 or Carnobacterium_maltaromaticum_S44_bc39__testmultiplegenomes.RAST.CDS.1653

5. L-ribulose-5-phosphate 3-epimerase, EC 5.-.-.-, 5.1.3.1, 5.1.3.22
   L-ribulose-5-phosphate <-> L-Xylulose 5-phosphate  (cytosol_0)
   Genes: Carnobacterium_maltaromaticum_S44_bc39__testmultiplegenomes.RAST.CDS.1655

6. L-Arabitol:NADP+ 1-oxidoreductase, EC 1.1.1.21
   NADP + L-Lyxitol <-> NADPH + H+ + L-Arabinose  (cytosol_0)
   Genes: Carnobacterium_maltaromaticum_S44_bc39__testmultiplegenomes.RAST.CDS.1322 or Carnobacterium_maltaromaticum_S44_bc39__testmultiplegenomes.RAST.CDS.4027